Purine metabolism in an organism or community that the file does not name
Subsystem of mbry_add_from_modelseeddrf_1 (xinlia/BuildGEM), a genome-scale metabolic model of an organism or community that the file does not name. It holds 71 reactions and 41 genes.
The model file names no subsystems; reactions are grouped by the subsystem or pathway that their identifiers have in BiGG, VMH, KEGG or MetaCyc, so a group may be only a fragment of its pathway.

- H2O + XTP -> PPi + 2 H+ + XMP in the cytosol. XTP pyrophosphohydrolase (EC 3.6.1.-, 3.6.1.19, 3.6.1.66), encoded by B1812_RS11735.
- H2O + ATP + L-Glutamine + XMP -> PPi + AMP + L-Glutamate + 3 H+ + GMP in the cytosol. Xanthosine-5'-phosphate:L-glutamine amido-ligase (AMP-forming) (EC 6.3.5.2), encoded by B1812_RS20590 or B1812_RS20590.
- H2O + GMP -> Phosphate + Guanosine in the cytosol. Guanosine 5'-monophosphate phosphohydrolase (EC 3.1.3.5), encoded by B1812_RS18900 or B1812_RS00085 or (B1812_RS07115 and B1812_RS13605).
- Phosphate + Guanosine <-> Guanine + Ribose 1-phosphate in the cytosol. guanosine:phosphate alpha-D-ribosyltransferase (EC 2.4.2.1, 2.4.2.15), no gene assigned.
- PRPP + Guanine -> PPi + H+ + GMP in the cytosol. GMP:diphosphate 5-phospho-alpha-D-ribosyltransferase (EC 2.4.2.22, 2.4.2.7, 2.4.2.8), encoded by B1812_RS21235 or B1812_RS07195.
- ATP + H+ + GMP <-> ADP + GDP in the cytosol. ATP:GMP phosphotransferase (EC 2.7.4.8), encoded by B1812_RS14715.
- H2O + H+ + Guanine -> NH3 + XAN in the cytosol. Guanine aminohydrolase (EC 3.5.4.3), encoded by B1812_RS02790 and B1812_RS18035.
- H2O + NAD + HYXN <-> NADH + H+ + XAN in the cytosol. hypoxanthine:NAD+ oxidoreductase (EC 1.17.1.4), encoded by B1812_RS20650.
- H2O + NAD + XAN -> NADH + H+ + Urate in the cytosol. xanthine:NAD+ oxidoreductase (EC 1.1.1.204, 1.17.1.4), encoded by B1812_RS20650.
- PRPP + XAN -> PPi + H+ + XMP in the cytosol. XMP:pyrophosphate phosphoribosyltransferase (EC 2.4.2.22, 2.4.2.8), encoded by B1812_RS07195.
- H2O + XMP -> Phosphate + Xanthosine in the cytosol. Xanthosine 5'-phosphate phosphohydrolase (EC 3.1.3.5), encoded by B1812_RS18900 or B1812_RS00085 or (B1812_RS07115 and B1812_RS13605).
- H2O + NAD + IMP <-> NADH + H+ + XMP in the cytosol. IMP:NAD+ oxidoreductase (EC 1.1.1.205), encoded by B1812_RS20120.
- ATP + NH3 + XMP -> PPi + AMP + 3 H+ + GMP in the cytosol. Xanthosine-5'-phosphate:ammonia ligase (AMP-forming) (EC 6.3.4.1, 6.3.5.2), no gene assigned.
- Phosphate + Adenosine <-> Adenine + Ribose 1-phosphate in the cytosol. Adenosine:phosphate alpha-D-ribosyltransferase (EC 2.4.2.1), no gene assigned.
- PRPP + Adenine -> PPi + AMP + H+ in the cytosol. AMP:diphosphate phospho-D-ribosyltransferase (EC 2.4.2.7, 2.4.2.8), encoded by B1812_RS12115.
- H2O + H+ + Adenine -> NH3 + HYXN in the cytosol. Adenine aminohydrolase (EC 3.5.4.2), no gene assigned.
- PRPP + HYXN -> PPi + H+ + IMP in the cytosol. IMP:diphosphate phospho-D-ribosyltransferase (EC 2.4.2.8), encoded by B1812_RS21235.
- GTP + L-Aspartate + IMP -> Phosphate + GDP + 2 H+ + Adenylosuccinate in the cytosol. IMP:L-aspartate ligase (GDP-forming) (EC 6.3.4.4), encoded by B1812_RS17575 and B1812_RS18730.
- Adenylosuccinate <-> AMP + Fumarate in the cytosol. N6-(1,2-dicarboxyethyl)AMP AMP-lyase (fumarate-forming) (EC 4.3.2.2), encoded by B1812_RS17135 or B1812_RS17135.
- SAICAR <-> H+ + Fumarate + AICAR in the cytosol. 1-(5'-Phosphoribosyl)-5-amino-4-(N-succinocarboxamide)-imidazole AMP-lyase (EC 4.3.2.2), encoded by B1812_RS17135.
- PPi + H+ + AICAR <-> PRPP + 5-Amino-4-imidazolecarboxyamide in the cytosol. 1-(5'-Phosphoribosyl)-5-amino-4-imidazolecarboxamide:pyrophosphate phosphoribosyltransferase (EC 2.4.2.7), encoded by B1812_RS12115.
- H2O + L-Glutamine + PRPP -> PPi + L-Glutamate + H+ + 5-Phosphoribosylamine in the cytosol. 5-phosphoribosylamine:diphosphate phospho-alpha-D-ribosyltransferase (glutamate-amidating) (EC 2.4.2.14), encoded by B1812_RS05640.
- ATP + Glycine + 5-Phosphoribosylamine -> ADP + Phosphate + H+ + GAR in the cytosol. 5-Phospho-D-ribosylamine:glycine ligase (ADP-forming) (EC 6.3.4.13), encoded by B1812_RS08685.
- 10-Formyltetrahydrofolate + GAR <-> H+ + Tetrahydrofolate + N-Formyl-GAR in the cytosol. 10-Formyltetrahydrofolate:5'-phosphoribosylglycinamide formyltransferase (EC 2.1.2.2), encoded by B1812_RS19250.
- 10-Formyltetrahydrofolate + AICAR <-> Tetrahydrofolate + FAICAR in the cytosol. 10-Formyltetrahydrofolate:5'-phosphoribosyl-5-amino-4-imidazolecarboxamide formyltransferase (EC 2.1.2.3), encoded by B1812_RS13505.
- H2O + IMP <-> FAICAR in the cytosol. IMP 1,2-hydrolase (decyclizing) (EC 2.1.2.3, 3.5.4.10), encoded by B1812_RS13505.
- H2O + ATP + L-Glutamine + N-Formyl-GAR -> ADP + Phosphate + L-Glutamate + H+ + 5'-Phosphoribosylformylglycinamidine in the cytosol. 5'-Phosphoribosylformylglycinamide:L-glutamine amido-ligase (ADP-forming) (EC 6.3.5.3), encoded by B1812_RS11965 and B1812_RS05680 and B1812_RS11970.
- ATP + 5'-Phosphoribosylformylglycinamidine -> ADP + Phosphate + H+ + AIR in the cytosol. 2-(Formamido)-N1-(5-phosphoribosyl)acetamidine cyclo-ligase (ADP-forming) (EC 6.3.3.1), encoded by B1812_RS19245.
- ATP + H2CO3 + AIR -> ADP + Phosphate + H+ + 5-phosphoribosyl-5-carboxyaminoimidazole in the cytosol. 5-amino-1-(5-phospho-D-ribosyl)imidazole:carbon-dioxide ligase (ADP-forming) (EC 6.3.4.18), encoded by B1812_RS03345.
- 5-phosphoribosyl-5-carboxyaminoimidazole <-> 5'-Phosphoribosyl-4-carboxy-5-aminoimidazole in the cytosol. 5-carboxyamino-1-(5-phospho-D-ribosyl)imidazole carboxymutase (EC 5.4.99.18), encoded by B1812_RS03340.
- ATP + L-Aspartate + 5'-Phosphoribosyl-4-carboxy-5-aminoimidazole -> ADP + Phosphate + H+ + SAICAR in the cytosol. 1-(5-Phosphoribosyl)-5-amino-4-carboxyimidazole:L-aspartate ligase (ADP-forming) (EC 6.3.2.6), encoded by B1812_RS15720.
- H2O + IMP -> Phosphate + Inosine in the cytosol. Inosine 5'-monophosphate phosphohydrolase (EC 3.1.3.5, 3.1.3.99), encoded by B1812_RS18900 or B1812_RS00085 or (B1812_RS07115 and B1812_RS13605).
- Phosphate + Inosine <-> HYXN + Ribose 1-phosphate in the cytosol. inosine:phosphate alpha-D-ribosyltransferase (EC 2.4.2.1, 2.4.2.15), no gene assigned.
- ATP + AMP + H+ <-> 2 ADP in the cytosol. ATP:AMP phosphotransferase (EC 2.7.4.3), encoded by B1812_RS15550.
- 5-Hydroxy-2-oxo-4-ureido-2,5-dihydro-1H-imidazole-5-carboxylate -> CO2 + (R)-Allantoin in the cytosol. rxn04457, no gene assigned.
- ATP + GDP <-> ADP + GTP in the cytosol. ATP:GDP phosphotransferase (EC 2.7.4.6), encoded by B1812_RS05355.
- H2O + AMP -> Phosphate + Adenosine in the cytosol. Adenosine 5'-monophosphate phosphohydrolase (EC 3.1.3.5), encoded by B1812_RS18900 or B1812_RS00085.
- H2O + H+ + Adenosine -> NH3 + Inosine in the cytosol. Adenosine aminohydrolase (EC 3.5.4.4), encoded by B1812_RS21240.
- ATP + IDP <-> ADP + ITP in the cytosol. ATP:IDP phosphotransferase (EC 2.7.4.6), encoded by B1812_RS05355.
- H2O + ITP -> PPi + 2 H+ + IMP in the cytosol. Inosine 5'-triphosphate pyrophosphohydrolase (EC 3.6.1.-, 3.6.1.19, 3.6.1.8), encoded by B1812_RS11735.
- ATP + Sulfate -> PPi + APS in the cytosol. ATP:sulfate adenylyltransferase (EC 2.7.7.4), encoded by B1812_RS18950 or B1812_RS18945.
- ATP + APS -> ADP + 3-phosphoadenylylsulfate + H+ in the cytosol. ATP:adenylylsulfate 3'-phosphotransferase (EC 2.7.1.25), encoded by B1812_RS18945.
- Pyruvate + GTP -> GDP + Phosphoenolpyruvate + H+ in the cytosol. GTP:pyruvate 2-O-phosphotransferase (EC 2.7.1.40), encoded by B1812_RS06745.
- Pyruvate + dGTP <-> Phosphoenolpyruvate + H+ + dGDP in the cytosol. dGTP:pyruvate 2-O-phosphotransferase (EC 2.7.1.40), encoded by B1812_RS06745.
- Pyruvate + dATP <-> Phosphoenolpyruvate + H+ + dADP in the cytosol. dATP:pyruvate 2-O-phosphotransferase (EC 2.7.1.40), encoded by B1812_RS06745.
- ATP + H+ + dAMP <-> ADP + dADP in the cytosol. ATP:dAMP phosphotransferase (EC 2.7.4.11, 2.7.4.3), encoded by B1812_RS15550.
- ATP + dADP <-> ADP + dATP in the cytosol. ATP:dADP phosphotransferase (EC 2.7.4.6), encoded by B1812_RS05355.
- ATP + H+ + dGMP <-> ADP + dGDP in the cytosol. ATP:(d)GMP phosphotransferase (EC 2.7.4.12, 2.7.4.8), encoded by B1812_RS14715.
- ATP + dGDP <-> ADP + dGTP in the cytosol. ATP:dGDP phosphotransferase (EC 2.7.4.6), encoded by B1812_RS05355.
- H2O + dGTP <-> Deoxyguanosine + Triphosphate in the cytosol. dGTP triphosphohydrolase (EC 3.1.5.1), encoded by B1812_RS19515.
- H2O + dGTP -> PPi + 2 H+ + dGMP in the cytosol. 2'-Deoxyguanosine 5'-triphosphate diphosphohydrolase (EC 3.6.1.-, 3.6.1.19), encoded by B1812_RS20945.
- H2O + dGMP -> Phosphate + Deoxyguanosine in the cytosol. 2'-Deoxyguanosine 5'-monophosphate phosphohydrolase (EC 3.1.3.5), encoded by B1812_RS18900 or B1812_RS00085 or (B1812_RS07115 and B1812_RS13605).
- ATP + GTP -> AMP + 2 H+ + Guanosine 5'-triphosphate,3'-diphosphate in the cytosol. ATP:GTP 3'-diphosphotransferase (EC 2.7.6.5), encoded by B1812_RS12325 and B1812_RS00455.
- H2O + Guanosine 5'-triphosphate,3'-diphosphate <-> Phosphate + H+ + Guanosine 3',5'-bis(diphosphate) in the cytosol. Guanosine 3'-diphosphate 5'-triphosphate 5'-phosphohydrolase (EC 3.6.1.11, 3.6.1.40), no gene assigned.
- H2O + Guanosine 3',5'-bis(diphosphate) -> PPi + GDP in the cytosol. guanosine-3',5'-bis(diphosphate) 3'-diphosphohydrolase (EC 3.1.7.2), encoded by B1812_RS12325 and B1812_RS00455.
- ATP -> PPi + H+ + cAMP in the cytosol. ATP diphosphate-lyase (cyclizing; 3',5'-cyclic-AMP-forming) (EC 4.6.1.1), encoded by B1812_RS06690 and B1812_RS02755.
- H2O + cAMP <-> AMP + H+ in the cytosol. Adenosine 3',5'-phosphate 5'-nucleotidohydrolase (EC 3.1.4.17, 3.1.4.53), no gene assigned.
- H2O + dAMP -> Phosphate + Deoxyadenosine in the cytosol. 2'-Deoxyadenosine 5'-monophosphate phosphohydrolase (EC 3.1.3.5), encoded by B1812_RS18900 or B1812_RS00085 or (B1812_RS07115 and B1812_RS13605).
- H2O + H+ + Deoxyadenosine -> NH3 + Deoxyinosine in the cytosol. Deoxyadenosine aminohydrolase (EC 3.5.4.4), encoded by B1812_RS21240.
- H2O + GTP -> PPi + 2 H+ + GMP in the cytosol. GTP diphosphohydrolase (diphosphate-forming) (EC 3.6.1.19, 3.6.1.8), encoded by B1812_RS20945.
- GDP + trdrd -> H2O + dGDP + trdox in the cytosol. 2'-Deoxyguanosine 5'-diphosphate:oxidized-thioredoxin 2'-oxidoreductase (EC 1.17.4.1), encoded by B1812_RS03595.
- H2O + ATP -> PPi + AMP + 2 H+ in the cytosol. ATP diphosphohydrolase (diphosphate-forming) (EC 3.6.1.8), encoded by B1812_RS20945.
- ATP + dIDP <-> ADP + dITP in the cytosol. ATP:dIDP phosphotransferase (EC 2.7.4.6), encoded by B1812_RS05355.
- H2O + dITP -> PPi + 2 H+ + dIMP in the cytosol. 2'-Deoxyinosine-5'-triphosphate pyrophosphohydrolase (EC 3.6.1.-, 3.6.1.19), encoded by B1812_RS11735.
- ADP + trdrd -> H2O + dADP + trdox in the cytosol. 2'-Deoxyadenosine 5'-diphosphate:oxidized-thioredoxin 2'-oxidoreductase (EC 1.17.4.1), no gene assigned.
- 2',3'-Cyclic GMP + H2O -> H+ + Gp in the cytosol. 2',3'-Cyclic GMP 3'-nucleotidohydrolase (EC 3.1.4.16), no gene assigned.
- Gp + H2O -> Phosphate + Guanosine in the cytosol. Guanosine 3'-phosphate phosphohydrolase (EC 3.1.3.6), no gene assigned.
- 2',3'-Cyclic AMP + H2O -> H+ + 3'-AMP in the cytosol. 2',3'-Cyclic AMP 3'-nucleotidohydrolase (EC 3.1.4.16), no gene assigned.
- 3'-AMP + H2O -> Phosphate + Adenosine in the cytosol. adenosine 3'-phosphate phosphohydrolase (EC 3.1.3.6), no gene assigned.
- GTP -> cGMP + PPi + H+ in the cytosol. GTP diphosphate-lyase (cyclizing; 3',5'-cyclic-GMP-forming) (EC 4.6.1.1, 4.6.1.2), no gene assigned.
- NDP + ATP <-> NTP + ADP in the cytosol. ATP:nucleoside-diphosphate phosphotransferase (EC 2.7.4.6), no gene assigned.

Genes: B1812_RS21235, B1812_RS17135, B1812_RS12115, B1812_RS20650, B1812_RS11735, B1812_RS18945, B1812_RS12325, B1812_RS00455, B1812_RS15550, B1812_RS18900, B1812_RS00085, B1812_RS07115, B1812_RS13605, B1812_RS06745, B1812_RS20590, B1812_RS05640, B1812_RS05355, B1812_RS17575, B1812_RS18730, B1812_RS19515, B1812_RS14715, B1812_RS07195, B1812_RS15720, B1812_RS13505, B1812_RS03340, B1812_RS08685, B1812_RS18950, B1812_RS06690, B1812_RS02755, B1812_RS19245, B1812_RS20120, B1812_RS20945, B1812_RS11965, B1812_RS05680, B1812_RS11970, B1812_RS03595, B1812_RS02790, B1812_RS18035, B1812_RS03345, B1812_RS19250, B1812_RS21240